A KEGG organism pathway
Organism: Listeria monocytogenes J1816 (serotype 4b) (Prokaryotes > Bacteria > Bacilli > Listeria)
Derived from the reference map by orthology, which does not show that the pathway is active here.

Genes:
- ddl (LM220_13252): D-alanine--D-alanine ligase [K01921; EC 6.3.2.4]
- LM220_13292: alanine racemase [K01775; EC 5.1.1.1]
- LM220_13257: UDP-N-acetylmuramoyl-tripeptide--D-alanyl-D-alanine ligase [K01929; EC 6.3.2.10]
- LM220_03502: phospho-N-acetylmuramoyl-pentapeptide-transferase [K01000; EC 2.7.8.13]
- LM220_20410: UDP-diphospho-muramoylpentapeptide beta-N-acetylglucosaminyltransferase [K02563; EC 2.4.1.227]
- LM220_09305: D-alanyl-D-alanine carboxypeptidase [K07260; EC 3.4.17.14]

This pathway is Vancomycin resistance - Listeria monocytogenes J1816 (serotype 4b).
KEGG pathway lmoj01502
Class: Human Diseases > Drug resistance: antimicrobial

Vancomycin (VCM) is a glycopeptide antibiotic agent that inhibits the synthesis of peptidolgycan in the production of bacterial cell walls. It is active in most Gram-positive bacteria and acts by binding to the D-Ala-D-Ala C-terminus of pentapeptide, thus blocking the addition of subunits to the peptidoglycan backbone. The resistance to VCM was first described among enterococci in the late 1980s in Europe. Subsequently, vancomycin-resistant enteococci (VRE) have been observed in many countries. The genes encoding resistance are carried on plasmids that can tranfer themselves from cell to cell and on tranponsons that can jump from plamids to the chromosome. Up to now, at least six resistance operon types are characterized, namely VanA, VanB, VanC, VanD, VanE and VanG. The VanA and VanB operons are detected on plasmids or in the chromosome, whereas the rest are found in the chromosome. In addition, Streptomyces, which is non-pathogenic, non-glycopeptide-producing actinomycete, also shows high-level resistance to VCM. In Streptomyces, novel genes (vanK and vanJ) are characterized with no counterparts found in the resistance clusters of pathogenic bacteria. The expression of vancomycin resistance pathway is induced by the VanS-VanR two component system, and D-Ala-D-Lac or D-Ala-D-Ser dipsipeptides are formed in place of D-Ala-D-Ala dipeptide. Thus, VCM cannot bind to pentadepsipeptide[D-Lac] or pentadepsipeptide[D-Ser]. The D-Ala-D-Lac variation shows high levels of resistance to VCM, especially in VanA type, wheras the D-Ala-D-Ser variation shows low levels of resistance. The modified pepidoglycan can interact with cross-linking enzymes (PBPs), thus cell wall is successfully formed.
